Alcanivorax-pacificus (paromita98/RECONSTRUCTION-OF-GENOME-SCALE-METABOLIC-MODEL): UDP-N-acetylmuramoyl-pentapeptide biosynthesis III (meso-diaminopimelate containing)
Organism: Isoalcanivorax pacificus
8 reactions and 5 genes.

1. Phosphoenolpyruvate:UDP-N-acetyl-D-glucosamine 1-carboxyvinyl-transferase (rxn00461_c0), EC 2.5.1.7
   Phosphoenolpyruvate + UDP-N-acetylglucosamine => Phosphate + UDP-N-acetylglucosamine enolpyruvate  (cytosol)
   Genes: NZ_CP004387_1_974453_975712

2. UDP-N-acetylmuramate:NADP+ oxidoreductase (rxn02284_c0), EC 1.3.1.98, 1.1.1.158
   H+ + NADH + UDP-N-acetylglucosamine enolpyruvate => NAD + UDP-MurNAc  (cytosol)
   Genes: NZ_CP004387_1_2214777_2213773

3. UDP-N-acetylmuramate:L-alanine ligase (ADP-forming) (rxn02286_c0), EC 6.3.2.8
   ATP + L-Alanine + UDP-MurNAc => Phosphate + H+ + ADP + UDP-N-acetylmuramoyl-L-alanine  (cytosol)
   Genes: NZ_CP004387_1_1024982_1026373

4. UDP-N-acetylmuramate:NADP+ oxidoreductase (rxn02285_c0), EC 1.3.1.98, 1.1.1.158
   H+ + NADPH + UDP-N-acetylglucosamine enolpyruvate => NADP + UDP-MurNAc  (cytosol)
   Genes: NZ_CP004387_1_2214777_2213773

5. D-AlanineD-Alanine ligase (ADP-forming) (rxn00851_c0), EC 6.3.2.4
   ATP + 2 D-Alanine => Phosphate + H+ + ADP + Ala-Ala  (cytosol)
   Genes: NZ_CP004387_1_1026426_1027301

6. UDP-N-acetylmuramoyl-L-alanyl-D-glutamyl-L-lysine:alanyl-D-alanine ligase (ADP-forming) (rxn03140_c0), EC 6.3.2.10
   ATP + Ala-Ala + UDP-N-acetylmuramoyl-L-alanyl-D-glutamyl-L-lysine => Phosphate + H+ + ADP + UDP-N-acetylmuramoyl-L-alanyl-D-glutamyl-L-lysyl-D-alanyl-D-alanine  (cytosol)

7. UDP-N-acetylmuramoyl-L-alanyl-D-glutamyl-meso-2,6-diaminoheptanedioate:D-alanyl-D-alanine ligase(ADP-forming) (rxn03164_c0), EC 6.3.2.10
   ATP + Ala-Ala + UDP-N-acetylmuramoyl-L-alanyl-D-gamma-glutamyl-meso-2-6-diaminopimelate => Phosphate + H+ + ADP + UDP-N-acetylmuramoyl-L-alanyl-D-glutamyl-6-carboxy-L-lysyl-D-alanyl- D-alanine  (cytosol)

8. UDP-N-acetylmuramoyl-L-alanyl-D-glutamate:(L)-meso-2,6-diaminoheptanedioate gamma-ligase (ADP-forming) (rxn02011_c0), EC 6.3.2.13
   ATP + meso-2,6-Diaminopimelate + UDP-N-acetylmuramoyl-L-alanyl-D-glutamate => Phosphate + H+ + ADP + UDP-N-acetylmuramoyl-L-alanyl-D-gamma-glutamyl-meso-2-6-diaminopimelate  (cytosol)
   Genes: NZ_CP004387_1_1017531_1018889